# De Novo Triacylglycerol Biosynthesis TG(16:0/18:1(11Z)/22:5(4Z,7Z,10Z,13Z,16Z)) (SMP0065215, PW066225)

Organism: Mus musculus
Category: Metabolic
Propagated by homology from PW018700

## Reactions
1. NADH + Dihydroxyacetone phosphate + Hydrogen Ion => NAD + Glycerol 3-phosphate; catalysed by Glycerol-3-phosphate dehydrogenase [NAD(+)], cytoplasmic (Gpd1)
2. Palmityl-CoA + Glycerol 3-phosphate => Coenzyme A + LPA(16:0/0:0); catalysed by Glycerol-3-phosphate acyltransferase 1, mitochondrial (Gpam)
3. Transport: LPA(16:0/0:0) [Mitochondrial Outer Membrane] => LPA(16:0/0:0) [Endoplasmic Reticulum Membrane]
4. LPA(16:0/0:0) + cis-Vaccenoyl-CoA => Coenzyme A + PA(16:0/18:1(11Z)); catalysed by 1-acyl-sn-glycerol-3-phosphate acyltransferase beta (Agpat2)
5. Water + PA(16:0/18:1(11Z)) => DG(16:0/18:1(11Z)/0:0) + Phosphate; catalysed by Phosphatidate phosphatase LPIN1 (Lpin1)
6. Osbondoyl-CoA + DG(16:0/18:1(11Z)/0:0) => Coenzyme A + TG(16:0/18:1(11Z)/22:5(4Z,7Z,10Z,13Z,16Z)); catalysed by Diacylglycerol O-acyltransferase 1 (Dgat1)

## Linked pathways
Glycolysis via Dihydroxyacetone phosphate

## Proteins
Diacylglycerol O-acyltransferase 1 (Dgat1, Q9Z2A7); Glycerol-3-phosphate acyltransferase 1, mitochondrial (Gpam, Q61586); Phosphatidate phosphatase LPIN1 (Lpin1, Q91ZP3); 1-acyl-sn-glycerol-3-phosphate acyltransferase beta (Agpat2, Q8K3K7); Glycerol-3-phosphate dehydrogenase [NAD(+)], cytoplasmic (Gpd1, P13707)

## Metabolites
Coenzyme A; DG(16:0/18:1(11Z)/0:0); Dihydroxyacetone phosphate; Glycerol 3-phosphate; Hydrogen Ion; LPA(16:0/0:0); NAD; NADH; Osbondoyl-CoA; PA(16:0/18:1(11Z)); Palmityl-CoA; Phosphate; TG(16:0/18:1(11Z)/22:5(4Z,7Z,10Z,13Z,16Z)); Water; cis-Vaccenoyl-CoA

## Description
A triglyceride (TG, triacylglycerol, TAG, or triacylglyceride) is an ester derived from glycerol and three fatty acids. Triglycerides are the main constituents of body fat in humans and other animals, as well as vegetable fat. They are also present in the blood to enable the bidirectional transference of adipose fat and blood glucose from the liver, and are a major component of human skin oils (Wikipedia). De novo biosynthesis of triglycerides is also known as the phosphatidic acid pathway, and it is mainly associated with the liver and adipose tissue. All membrane-localized enzymes are coloured dark green in the image. First, dihydroxyacetone phosphate (or glycerone phosphate) from glycolysis is used by the cytosolic enzyme glycerol-3-phosphate dehydrogenase [NAD(+)] to synthesize sn-glycerol 3-phosphate. Second, the mitochondrial outer membrane enzyme glycerol-3-phosphate acyltransferase esterifies an acyl-group to the sn-1 position of sn-glycerol 3-phosphate to form 1-acyl-sn-glycerol 3-phosphate (lysophosphatidic acid or LPA). The next three steps are localized to the endoplasmic reticulum membrane. The enzyme 1-acyl-sn-glycerol-3-phosphate acyltransferase converts LPA into phosphatidic acid (1,2-diacyl-sn-glycerol 3-phosphate) by esterifying an acyl-group to the sn-2 position of the glycerol backbone. Next, magnesium-dependent phosphatidate phosphatase catalyzes the conversion of phosphatidic acid into diacylglycerol. Last, the enzyme diacylglycerol O-acyltransferase synthesizes triacylglycerol from diacylglycerol and a fatty acyl-CoA.

## References
PMID 8944226